Biosynthesis of secondary metabolites - Fusarium falciforme (part 3 of 3)
KEGG pathway ffc01110
Organism: Fusarium falciforme (Eukaryotes > Fungi > Ascomycetes > Sordariomycetes)
Derived from the reference map by orthology, which does not show that the pathway is active here.

Further reactions:
  4-Hydroxy-3-polyprenylbenzoate <=> 3,4-Dihydroxy-5-polyprenylbenzoate. 4-Hydroxy-3-polyprenylbenzoate + 2 Reduced [2Fe-2S] ferredoxin + Oxygen + 2 H+ <=> 3,4-Dihydroxy-5-polyprenylbenzoate + 2 Oxidized [2Fe-2S] ferredoxin + H2O (R08770, EC 1.14.15.45). Catalysed by 4-hydroxy-3-polyprenylbenzoate 5-hydroxylase / 2-methoxy-6-polyprenylphenol 4-hydroxylase: NCS54_00113800.
  3,4-Dihydroxy-5-polyprenylbenzoate <=> 3-Methoxy-4-hydroxy-5-polyprenylbenzoate. 3,4-Dihydroxy-5-polyprenylbenzoate + S-Adenosyl-L-methionine <=> 3-Methoxy-4-hydroxy-5-polyprenylbenzoate + S-Adenosyl-L-homocysteine (R08771, EC 2.1.1.114). Catalysed by polyprenyldihydroxybenzoate methyltransferase / 3-demethylubiquinol 3-O-methyltransferase: NCS54_00382800.
  3-Methoxy-4-hydroxy-5-polyprenylbenzoate <=> 2-Polyprenyl-6-methoxyphenol. 3-Methoxy-4-hydroxy-5-polyprenylbenzoate <=> 2-Polyprenyl-6-methoxyphenol + CO2 (R08772, EC 4.1.1.130). Catalysed by 4-hydroxy-3-methoxy-5-polyprenylbenzoate decarboxylase: NCS54_00431600.
  2-Polyprenyl-6-methoxyphenol <=> 2-Polyprenyl-6-methoxy-1,4-benzoquinone. 2-Polyprenyl-6-methoxyphenol + Oxygen <=> 2-Polyprenyl-6-methoxy-1,4-benzoquinone + H2O (R08773, EC 1.14.13.-). Catalysed by 4-hydroxy-3-polyprenylbenzoate 5-hydroxylase / 2-methoxy-6-polyprenylphenol 4-hydroxylase: NCS54_00113800.
  2-Polyprenyl-6-methoxy-1,4-benzoquinone <=> 2-Polyprenyl-3-methyl-6-methoxy-1,4-benzoquinone. 2-Polyprenyl-6-methoxy-1,4-benzoquinone + S-Adenosyl-L-methionine <=> 2-Polyprenyl-3-methyl-6-methoxy-1,4-benzoquinone + S-Adenosyl-L-homocysteine (R08774). Catalysed by 2-methoxy-6-polyprenyl-1,4-benzoquinol methylase: NCS54_00307000.
  2-Polyprenyl-3-methyl-5-hydroxy-6-methoxy-1,4-benzoquinone <=> Ubiquinone. 2-Polyprenyl-3-methyl-5-hydroxy-6-methoxy-1,4-benzoquinone + S-Adenosyl-L-methionine <=> Ubiquinone + S-Adenosyl-L-homocysteine (R08781, EC 2.1.1.64). Catalysed by polyprenyldihydroxybenzoate methyltransferase / 3-demethylubiquinol 3-O-methyltransferase: NCS54_00382800.
  2-Polyprenyl-3-methyl-6-methoxy-1,4-benzoquinone <=> 2-Polyprenyl-3-methyl-5-hydroxy-6-methoxy-1,4-benzoquinone. 2-Polyprenyl-3-methyl-6-methoxy-1,4-benzoquinone + NADH + Oxygen <=> 2-Polyprenyl-3-methyl-5-hydroxy-6-methoxy-1,4-benzoquinone + NAD+ + H2O (R13408, EC 1.14.13.253). Catalysed by 3-demethoxyubiquinone 3-hydroxylase (NADH): NCS54_00689600.
  D-Fructose 6-phosphate <=> D-Fructose 1,6-bisphosphate. ATP + D-Fructose 6-phosphate <=> ADP + D-Fructose 1,6-bisphosphate (R00756, EC 2.7.1.11). Catalysed by 6-phosphofructokinase 1: NCS54_00290800.
  D-Fructose 1,6-bisphosphate <=> Glycerone phosphate + D-Glyceraldehyde 3-phosphate (R01068, EC 4.1.2.13). Catalysed by fructose-bisphosphate aldolase, class II: NCS54_00790900, NCS54_01217200, NCS54_01251600, NCS54_01409500.
  D-Glyceraldehyde 3-phosphate <=> Glycerone phosphate (R01015, EC 5.3.1.1). Catalysed by triosephosphate isomerase (TIM): NCS54_00221200, NCS54_00594600.
  D-Glyceraldehyde 3-phosphate <=> 3-Phospho-D-glyceroyl phosphate. D-Glyceraldehyde 3-phosphate + Orthophosphate + NAD+ <=> 3-Phospho-D-glyceroyl phosphate + NADH + H+ (R01061, EC 1.2.1.12). Catalysed by glyceraldehyde 3-phosphate dehydrogenase (phosphorylating): NCS54_00526900.
  D-Glyceraldehyde 3-phosphate + D-Fructose 6-phosphate <=> D-Erythrose 4-phosphate + D-Xylulose 5-phosphate. D-Fructose 6-phosphate + D-Glyceraldehyde 3-phosphate <=> D-Erythrose 4-phosphate + D-Xylulose 5-phosphate (R01067, EC 2.2.1.1). Catalysed by transketolase: NCS54_00509500, NCS54_00681600.
  D-Glyceraldehyde 3-phosphate + Sedoheptulose 7-phosphate <=> D-Xylulose 5-phosphate + D-Ribose 5-phosphate. Sedoheptulose 7-phosphate + D-Glyceraldehyde 3-phosphate <=> D-Ribose 5-phosphate + D-Xylulose 5-phosphate (R01641, EC 2.2.1.1). Catalysed by transketolase: NCS54_00509500, NCS54_00681600.
  D-Ribose 5-phosphate <=> 5-Phospho-alpha-D-ribose 1-diphosphate. ATP + D-Ribose 5-phosphate <=> AMP + 5-Phospho-alpha-D-ribose 1-diphosphate (R01049, EC 2.7.6.1). Catalysed by ribose-phosphate pyrophosphokinase: NCS54_00034000, NCS54_00300300, NCS54_00657000, NCS54_00796200.
  D-Ribose 5-phosphate <=> D-Ribulose 5-phosphate (R01056, EC 5.3.1.6). Catalysed by ribose 5-phosphate isomerase A: NCS54_00810200; ribose 5-phosphate isomerase B: NCS54_00863900.
  D-Glyceraldehyde 3-phosphate + Sedoheptulose 7-phosphate <=> D-Erythrose 4-phosphate + D-Fructose 6-phosphate. Sedoheptulose 7-phosphate + D-Glyceraldehyde 3-phosphate <=> D-Erythrose 4-phosphate + D-Fructose 6-phosphate (R08575, EC 2.2.1.2). Catalysed by transaldolase: NCS54_00410000.
  D-Fructose 6-phosphate <=> D-Fructose 1,6-bisphosphate. D-Fructose 1,6-bisphosphate + H2O <=> D-Fructose 6-phosphate + Orthophosphate (R00762, EC 3.1.3.11). Catalysed by fructose-1,6-bisphosphatase I: NCS54_00302500.
  L-2-Aminoadipate <=> 2-Oxoadipate. L-2-Aminoadipate + 2-Oxoglutarate <=> 2-Oxoadipate + L-Glutamate (R01939, EC 2.6.1.39). Catalysed by aromatic amino acid aminotransferase I / 2-aminoadipate transaminase: NCS54_00056900, NCS54_00456400, NCS54_00907800, NCS54_01236800.
  2-Oxoadipate <=> Glutaryl-CoA. 2-Oxoadipate + CoA + NAD+ <=> Glutaryl-CoA + CO2 + NADH + H+ (R01933, EC 1.2.1.-). Catalysed by dihydrolipoyl dehydrogenase: NCS54_00511500; 2-oxoglutarate dehydrogenase E2 component (dihydrolipoamide succinyltransferase): NCS54_00509000, NCS54_00644600.
  Glutaryl-CoA <=> Crotonoyl-CoA. Glutaryl-CoA + Electron-transferring flavoprotein <=> Crotonoyl-CoA + Reduced electron-transferring flavoprotein + CO2 (R02488, EC 1.3.8.6). Catalysed by glutaryl-CoA dehydrogenase: NCS54_00660600.
  L-2-Aminoadipate <=> L-2-Aminoadipate adenylate. L-2-Aminoadipate + ATP <=> L-2-Aminoadipate adenylate + Diphosphate (R03098, EC 1.2.1.95). Catalysed by L-2-aminoadipate reductase: NCS54_00258900.
  L-2-Aminoadipate adenylate <=> alpha-Aminoadipoyl-S-acyl enzyme. L-2-Aminoadipate adenylate + Holo-Lys2 <=> alpha-Aminoadipoyl-S-acyl enzyme + AMP (R04863, EC 1.2.1.95). Catalysed by L-2-aminoadipate reductase: NCS54_00258900.
  alpha-Aminoadipoyl-S-acyl enzyme <=> L-2-Aminoadipate 6-semialdehyde. alpha-Aminoadipoyl-S-acyl enzyme + NADPH + H+ <=> L-2-Aminoadipate 6-semialdehyde + Holo-Lys2 + NADP+ (R04390, EC 1.2.1.95). Catalysed by L-2-aminoadipate reductase: NCS54_00258900.
  N6-(L-1,3-Dicarboxypropyl)-L-lysine <=> L-Lysine. N6-(L-1,3-Dicarboxypropyl)-L-lysine + NAD+ + H2O <=> L-Lysine + 2-Oxoglutarate + NADH + H+ (R00715, EC 1.5.1.7). Catalysed by saccharopine dehydrogenase (NAD+, L-lysine forming): NCS54_00646800.
  L-2-Aminoadipate 6-semialdehyde <=> N6-(L-1,3-Dicarboxypropyl)-L-lysine. N6-(L-1,3-Dicarboxypropyl)-L-lysine + NADP+ + H2O <=> L-Glutamate + L-2-Aminoadipate 6-semialdehyde + NADPH + H+ (R02315, EC 1.5.1.10). Catalysed by saccharopine dehydrogenase (NADP+, L-glutamate forming): NCS54_00466900, NCS54_01134500.
  Cephalosporin C <=> (7R)-7-(5-Carboxy-5-oxopentanoyl)aminocephalosporinate. Cephalosporin C + H2O + Oxygen <=> (7R)-7-(5-Carboxy-5-oxopentanoyl)aminocephalosporinate + Ammonia + Hydrogen peroxide (R07400, EC 1.4.3.3). Catalysed by D-amino-acid oxidase: NCS54_00007200, NCS54_00231500, NCS54_00341000, NCS54_00346500, NCS54_00456200, NCS54_00480500, NCS54_00498900, NCS54_00895600, NCS54_00983300, NCS54_00983400, NCS54_01172100.
  S-Adenosyl-L-methionine <=> S-Adenosylmethioninamine. S-Adenosyl-L-methionine + H+ <=> S-Adenosylmethioninamine + CO2 (R00178, EC 4.1.1.50). Catalysed by S-adenosylmethionine decarboxylase: NCS54_00996500.
  L-Arginine <=> Urea + L-Ornithine. L-Arginine + H2O <=> L-Ornithine + Urea (R00551, EC 3.5.3.1). Catalysed by arginase: NCS54_00030200, NCS54_00641100, NCS54_01009300, NCS54_01376300.
  Urea <=> Urea-1-carboxylate. ATP + Urea + HCO3- <=> ADP + Orthophosphate + Urea-1-carboxylate (R00774, EC 6.3.4.6). Catalysed by urea/guanidine carboxylase: NCS54_00902200; urea carboxylase / allophanate hydrolase: NCS54_00648600.
  Urea-1-carboxylate <=> CO2. Urea-1-carboxylate + H2O <=> 2 CO2 + 2 Ammonia (R00005, EC 3.5.1.54). Catalysed by urea carboxylase / allophanate hydrolase: NCS54_00648600.
  Agmatine <=> N-Carbamoylputrescine. Agmatine + H2O <=> N-Carbamoylputrescine + Ammonia (R01416, EC 3.5.3.12). Catalysed by agmatine deiminase: NCS54_00325500, NCS54_01419700.
  Prephenate <=> 3-(4-Hydroxyphenyl)pyruvate. Prephenate + NADP+ <=> 3-(4-Hydroxyphenyl)pyruvate + CO2 + NADPH + H+ (R01730, EC 1.3.1.13). Catalysed by prephenate dehydrogenase (NADP+): NCS54_00834000.
  Isocitrate <=> 2-Oxoglutarate. Isocitrate + NAD+ <=> 2-Oxoglutarate + CO2 + NADH + H+ (R00709, EC 1.1.1.41). Catalysed by isocitrate dehydrogenase (NAD+): NCS54_00220600, NCS54_00274200.
  Isocitrate <=> Oxalosuccinate. Isocitrate + NADP+ <=> Oxalosuccinate + NADPH + H+ (R01899, EC 1.1.1.42). Catalysed by isocitrate dehydrogenase: NCS54_00725200.
  Oxalosuccinate <=> 2-Oxoglutarate. Oxalosuccinate <=> 2-Oxoglutarate + CO2 (R00268, EC 1.1.1.42). Catalysed by isocitrate dehydrogenase: NCS54_00725200.
  (S)-Malate <=> Fumarate. (S)-Malate <=> Fumarate + H2O (R01082, EC 4.2.1.2). Catalysed by fumarate hydratase, class II: NCS54_00410600.
  D-Glucose 1-phosphate <=> ADP-glucose. ADP-glucose + H2O <=> AMP + D-Glucose 1-phosphate (R00951, EC 3.6.1.21). Catalysed by ADP-sugar diphosphatase: NCS54_00745800.
  D-Glucose 1-phosphate <=> alpha-D-Glucose 6-phosphate (R00959, EC 5.4.2.2). Catalysed by phosphoglucomutase: NCS54_00112600.
  alpha-D-Glucose 6-phosphate <=> beta-D-Glucose 6-phosphate (R02739, EC 5.1.3.15, 5.3.1.9). Catalysed by glucose-6-phosphate 1-epimerase: NCS54_00030800; glucose-6-phosphate isomerase: NCS54_01187100.
  beta-D-Glucose 6-phosphate <=> D-Glucono-1,5-lactone 6-phosphate. beta-D-Glucose 6-phosphate + NADP+ <=> D-Glucono-1,5-lactone 6-phosphate + NADPH + H+ (R02736, EC 1.1.1.363, 1.1.1.49). Catalysed by glucose-6-phosphate 1-dehydrogenase: NCS54_00057500.
  D-Glucono-1,5-lactone 6-phosphate <=> 6-Phospho-D-gluconate. D-Glucono-1,5-lactone 6-phosphate + H2O <=> 6-Phospho-D-gluconate (R02035, EC 3.1.1.31). Catalysed by 6-phosphogluconolactonase: NCS54_00575300.
  6-Phospho-D-gluconate <=> D-Ribulose 5-phosphate. 6-Phospho-D-gluconate + NADP+ <=> D-Ribulose 5-phosphate + CO2 + NADPH + H+ (R01528, EC 1.1.1.44). Catalysed by 6-phosphogluconate dehydrogenase: NCS54_00074500, NCS54_01322000.
  6-Phospho-D-gluconate <=> D-Ribulose 5-phosphate. 6-Phospho-D-gluconate + NAD+ <=> D-Ribulose 5-phosphate + CO2 + NADH + H+ (R10221, EC 1.1.1.343). Catalysed by 6-phosphogluconate dehydrogenase: NCS54_00074500, NCS54_01322000.
  beta-D-Glucose 6-phosphate <=> D-Glucono-1,5-lactone 6-phosphate. beta-D-Glucose 6-phosphate + NAD+ <=> D-Glucono-1,5-lactone 6-phosphate + NADH + H+ (R10907, EC 1.1.1.363). Catalysed by glucose-6-phosphate 1-dehydrogenase: NCS54_00057500.
  alpha-D-Glucose 6-phosphate <=> beta-D-Fructose 6-phosphate (R02740, EC 5.3.1.9). Catalysed by glucose-6-phosphate isomerase: NCS54_01187100.
  alpha-D-Glucose 6-phosphate <=> D-Fructose 6-phosphate (R13199, EC 5.3.1.9). Catalysed by glucose-6-phosphate isomerase: NCS54_01187100.
  D-Glucose 1-phosphate <=> D-Glucose 6-phosphate (R08639, EC 5.4.2.2). Catalysed by phosphoglucomutase: NCS54_00112600.
  D-Glucose 6-phosphate <=> D-Glucose. ATP + D-Glucose <=> ADP + D-Glucose 6-phosphate (R00299, EC 2.7.1.1). Catalysed by hexokinase: NCS54_00100900, NCS54_00388900, NCS54_00394900.
  D-Glucono-1,5-lactone <=> D-Gluconic acid. D-Glucono-1,5-lactone + H2O <=> D-Gluconic acid (R01519, EC 3.1.1.17). Catalysed by gluconolactonase: NCS54_00003300, NCS54_00928900, NCS54_01394300.
  D-Gluconic acid <=> 6-Phospho-D-gluconate. ATP + D-Gluconic acid <=> ADP + 6-Phospho-D-gluconate (R01737, EC 2.7.1.12). Catalysed by gluconokinase: NCS54_00083500.
  D-Glucose 6-phosphate <=> D-Fructose 6-phosphate (R00771, EC 5.3.1.9). Catalysed by glucose-6-phosphate isomerase: NCS54_01187100.
  D-Glucose 6-phosphate <=> 1D-myo-Inositol 3-phosphate (R07324, EC 5.5.1.4). Catalysed by myo-inositol-1-phosphate synthase: NCS54_00691900.
  1D-myo-Inositol 3-phosphate <=> myo-Inositol. 1D-myo-Inositol 3-phosphate + H2O <=> myo-Inositol + Orthophosphate (R01187, EC 3.1.3.25). Catalysed by myo-inositol-1(or 4)-monophosphatase: NCS54_00210600, NCS54_01270500.
  myo-Inositol <=> 2,4,6/3,5-Pentahydroxycyclohexanone. myo-Inositol + NAD+ <=> 2,4,6/3,5-Pentahydroxycyclohexanone + NADH + H+ (R01183, EC 1.1.1.18). Catalysed by myo-inositol 2-dehydrogenase / D-chiro-inositol 1-dehydrogenase: NCS54_00340000, NCS54_00387600, NCS54_00701700, NCS54_01246700, NCS54_01288100, NCS54_01324400.
  Starch <=> D-Glucose 1-phosphate. Starch + Orthophosphate <=> Amylose + D-Glucose 1-phosphate (R02111, EC 2.4.1.1). Catalysed by glycogen phosphorylase: NCS54_00277900; glycogen debranching enzyme: NCS54_00226500.
  Starch <=> Maltose + Dextrin. Starch <=> Dextrin + Maltose (R02112, EC 3.2.1.1). Catalysed by alpha-amylase: NCS54_01314900.
  Maltodextrin <=> Maltose. Maltodextrin + H2O <=> Maltose (R11262, EC 3.2.1.1). Catalysed by alpha-amylase: NCS54_01314900.
  alpha,alpha-Trehalose <=> D-Glucose. alpha,alpha-Trehalose + H2O <=> 2 D-Glucose (R00010, EC 3.2.1.28). Catalysed by alpha,alpha-trehalase: NCS54_00687000, NCS54_01027700.
  L-Homoserine <=> O-Succinyl-L-homoserine. Succinyl-CoA + L-Homoserine <=> CoA + O-Succinyl-L-homoserine (R01777, EC 2.3.1.46). Catalysed by homoserine O-acetyltransferase/O-succinyltransferase: NCS54_00942200, NCS54_01024200.
  O-Succinyl-L-homoserine <=> Succinate + L-Cystathionine. O-Succinyl-L-homoserine + L-Cysteine <=> L-Cystathionine + Succinate (R03260, EC 2.5.1.48). Catalysed by cystathionine gamma-synthase: NCS54_00100600, NCS54_00436800, NCS54_00510300, NCS54_01461700.
  Succinate <=> Succinyl-CoA. GTP + Succinate + CoA <=> GDP + Orthophosphate + Succinyl-CoA (R00432, EC 6.2.1.4). Catalysed by succinyl-CoA synthetase alpha subunit: NCS54_00494000, NCS54_01247900; succinyl-CoA synthetase beta subunit: NCS54_00652300.
  Succinate <=> Succinyl-CoA. ITP + Succinate + CoA <=> IDP + Orthophosphate + Succinyl-CoA (R00727, EC 6.2.1.4). Catalysed by succinyl-CoA synthetase alpha subunit: NCS54_00494000, NCS54_01247900; succinyl-CoA synthetase beta subunit: NCS54_00652300.
  Succinate <=> Fumarate. Quinone + Succinate <=> Hydroquinone + Fumarate (R02164, EC 1.3.5.1). Catalysed by succinate dehydrogenase (ubiquinone) flavoprotein subunit: NCS54_00558000; succinate dehydrogenase (ubiquinone) iron-sulfur subunit: NCS54_01029100; succinate dehydrogenase (ubiquinone) cytochrome b560 subunit: NCS54_01004900, NCS54_01253200; succinate dehydrogenase (ubiquinone) membrane anchor subunit: NCS54_00153000.
  L-Threonine <=> Glycine. L-Threonine <=> Glycine + Acetaldehyde (R00751, EC 4.1.2.48). Catalysed by threonine aldolase: NCS54_00340900, NCS54_00766400, NCS54_01027600, NCS54_01208600, NCS54_01332900.
  L-Threonine <=> 2-Oxobutanoate. L-Threonine <=> 2-Oxobutanoate + Ammonia (R00996, EC 4.3.1.19). Catalysed by threonine dehydratase: NCS54_00162000, NCS54_00708400, NCS54_01296200; L-serine/L-threonine ammonia-lyase: NCS54_00372900, NCS54_01136100.
  dTDP-L-rhamnose <=> dTDP-4-oxo-6-deoxy-D-glucose. dTDP-L-rhamnose + NADP+ <=> dTDP-4-oxo-6-deoxy-D-glucose + NADPH + H+ (R08935, EC 1.1.1.-). Catalysed by 3,5-epimerase/4-reductase: NCS54_00969100.
  Fe-coproporphyrin III <=> Coproporphyrin III. Fe-coproporphyrin III + 2 H+ <=> Coproporphyrin III + Fe2+ (R11329, EC 4.99.1.9). Catalysed by protoporphyrin/coproporphyrin ferrochelatase: NCS54_01273700.
  Aminofructose 6-phosphate <=> Iminoerythrose 4-phosphate. Aminofructose 6-phosphate + D-Ribose 5-phosphate <=> Iminoerythrose 4-phosphate + Sedoheptulose 7-phosphate (R06590, EC 2.2.1.1). Catalysed by transketolase: NCS54_00509500, NCS54_00681600.
  Cadaverine <=> 5-Aminopentanal. Cadaverine + H2O + Oxygen <=> 5-Aminopentanal + Ammonia + Hydrogen peroxide (R06740, EC 1.4.3.21). Catalysed by primary-amine oxidase: NCS54_00203600, NCS54_00330200, NCS54_00484700, NCS54_00860500, NCS54_00914400, NCS54_01073900, NCS54_01081200, NCS54_01300100, NCS54_01429500, NCS54_01495500.
  Links Fusarinine C and Triacetylfusarinine C. Fusarinine C + 3 Acetyl-CoA <=> Triacetylfusarinine C + 3 CoA (R13755, EC 2.3.1.-). Catalysed by fusarinine C N2-transacetylase: NCS54_00097100.
  AMP <=> ADP. ADP + H2O <=> AMP + Orthophosphate (R00122, EC 3.6.1.5). Catalysed by Golgi apyrase: NCS54_00795000.
  AMP <=> ADP. ATP + AMP <=> 2 ADP (R00127, EC 2.7.4.3). Catalysed by adenylate kinase: NCS54_00670500; adenylate kinase: NCS54_01120600.
  AMP <=> IMP. AMP + H2O <=> IMP + Ammonia (R00181, EC 3.5.4.6). Catalysed by AMP deaminase: NCS54_00047100.
  IMP <=> 1-(5'-Phosphoribosyl)-5-formamido-4-imidazolecarboxamide. IMP + H2O <=> 1-(5'-Phosphoribosyl)-5-formamido-4-imidazolecarboxamide (R01127, EC 3.5.4.10). Catalysed by phosphoribosylaminoimidazolecarboxamide formyltransferase / IMP cyclohydrolase: NCS54_00092900.
  IMP <=> Xanthosine 5'-phosphate. IMP + NAD+ + H2O <=> Xanthosine 5'-phosphate + NADH + H+ (R01130, EC 1.1.1.205). Catalysed by IMP dehydrogenase: NCS54_00142900.
  Xanthosine 5'-phosphate <=> Xanthosine. Xanthosine 5'-phosphate + H2O <=> Xanthosine + Orthophosphate (R02719, EC 3.1.3.5). Catalysed by 5'/3'-nucleotidase: NCS54_00878300.
  AMP <=> ADP. Nucleoside triphosphate + AMP <=> NDP + ADP (R00333, EC 2.7.4.10). Catalysed by nucleoside-triphosphate--adenylate kinase: NCS54_01230400.
  L-Asparagine <=> L-Aspartate. L-Asparagine + H2O <=> L-Aspartate + Ammonia (R00485, EC 3.5.1.1). Catalysed by L-asparaginase: NCS54_00091300, NCS54_00187400, NCS54_00218300, NCS54_00309500, NCS54_01281500.
  Sulfate <=> Adenylyl sulfate. ATP + Sulfate <=> Diphosphate + Adenylyl sulfate (R00529, EC 2.7.7.4). Catalysed by sulfate adenylyltransferase: NCS54_00432500.
  L-Asparagine <=> L-Aspartate. ATP + L-Aspartate + L-Glutamine + H2O <=> AMP + Diphosphate + L-Asparagine + L-Glutamate (R00578, EC 6.3.5.4). Catalysed by asparagine synthase (glutamine-hydrolysing): NCS54_00691200.
  N-Acetylornithine <=> L-Ornithine. N-Acetylornithine + H2O <=> Acetate + L-Ornithine (R00669, EC 3.5.1.16). Catalysed by acetylornithine deacetylase: NCS54_00212000, NCS54_00967400.
  (S)-Lactate <=> Pyruvate. (S)-Lactate + NAD+ <=> Pyruvate + NADH + H+ (R00703, EC 1.1.1.27). Catalysed by L-lactate dehydrogenase: NCS54_01310700, NCS54_01491100.
  Ethanol <=> Acetaldehyde. Ethanol + NADP+ <=> Acetaldehyde + NADPH + H+ (R00746, EC 1.1.1.2). Catalysed by alcohol dehydrogenase (NADP+): NCS54_00013100, NCS54_00605100.
  Ethanol <=> Acetaldehyde. Ethanol + NAD+ <=> Acetaldehyde + NADH + H+ (R00754, EC 1.1.1.1). Catalysed by S-(hydroxymethyl)glutathione dehydrogenase / alcohol dehydrogenase: NCS54_00699200; alcohol dehydrogenase, propanol-preferring: NCS54_00045200, NCS54_00200000, NCS54_00208500, NCS54_00337600, NCS54_00449700, NCS54_00452600, NCS54_00620600, NCS54_00655300, NCS54_00819700, NCS54_00871800, NCS54_00900000, NCS54_00934500, NCS54_01100900, NCS54_01296900, NCS54_01436500, NCS54_01489300, NCS54_01491600, NCS54_01512300.
  5-Phosphoribosylamine <=> 5-Phospho-alpha-D-ribose 1-diphosphate. 5-Phosphoribosylamine + Diphosphate + L-Glutamate <=> L-Glutamine + 5-Phospho-alpha-D-ribose 1-diphosphate + H2O (R01072, EC 2.4.2.14). Catalysed by amidophosphoribosyltransferase: NCS54_00181900.
  L-Leucine <=> 4-Methyl-2-oxopentanoate. L-Leucine + 2-Oxoglutarate <=> 4-Methyl-2-oxopentanoate + L-Glutamate (R01090, EC 2.6.1.42). Catalysed by branched-chain amino acid aminotransferase: NCS54_00177500, NCS54_00210100, NCS54_00296000, NCS54_00912500, NCS54_00914900, NCS54_00921100, NCS54_01084200, NCS54_01209400, NCS54_01232700.
  Butanoyl-CoA <=> Crotonoyl-CoA. Butanoyl-CoA + FAD <=> FADH2 + Crotonoyl-CoA (R01175, EC 1.3.8.7). Catalysed by acyl-CoA dehydrogenase: NCS54_00644200, NCS54_01105400, NCS54_01161600; short-chain 2-methylacyl-CoA dehydrogenase: NCS54_00230800.
  alpha-D-Glucose <=> beta-D-Glucose (R01602, EC 5.1.3.3). Catalysed by aldose 1-epimerase: NCS54_00541500, NCS54_01289100.
  beta-D-Glucose <=> beta-D-Glucose 6-phosphate. ATP + beta-D-Glucose <=> ADP + beta-D-Glucose 6-phosphate (R01600, EC 2.7.1.1). Catalysed by hexokinase: NCS54_00100900, NCS54_00388900, NCS54_00394900.
  Apo-[acyl-carrier protein] <=> Acyl-carrier protein. CoA + Apo-[acyl-carrier protein] <=> Adenosine 3',5'-bisphosphate + Acyl-carrier protein (R01625, EC 2.7.8.7). Catalysed by holo-[acyl-carrier protein] synthase: NCS54_00277600.
  alpha-D-Glucose <=> alpha-D-Glucose 6-phosphate. ATP + alpha-D-Glucose <=> ADP + alpha-D-Glucose 6-phosphate (R01786, EC 2.7.1.1). Catalysed by hexokinase: NCS54_00100900, NCS54_00388900, NCS54_00394900.
  Homoisocitrate <=> 2-Oxoadipate. Homoisocitrate + NAD+ <=> 2-Oxoadipate + CO2 + NADH + H+ (R01934, EC 1.1.1.87). Catalysed by homoisocitrate dehydrogenase: NCS54_00044400.
  2-Hexaprenyl-3-methyl-5-hydroxy-6-methoxy-1,4-benzoquinone <=> Ubiquinone-6. 2-Hexaprenyl-3-methyl-5-hydroxy-6-methoxy-1,4-benzoquinone + S-Adenosyl-L-methionine <=> Ubiquinone-6 + S-Adenosyl-L-homocysteine (R02175, EC 2.1.1.64). Catalysed by polyprenyldihydroxybenzoate methyltransferase / 3-demethylubiquinol 3-O-methyltransferase: NCS54_00382800.
  N-Acetylornithine <=> N-Acetyl-L-glutamate 5-semialdehyde. N-Acetylornithine + 2-Oxoglutarate <=> N-Acetyl-L-glutamate 5-semialdehyde + L-Glutamate (R02283, EC 2.6.1.11). Catalysed by acetylornithine aminotransferase: NCS54_00026100, NCS54_00905400.
  Bilirubin beta-diglucuronide <=> D-Urobilinogen. Bilirubin beta-diglucuronide + 2 H2O + 3 Reduced acceptor <=> D-Urobilinogen + 2 D-Glucuronate + 3 Acceptor (R04979, EC 3.2.1.31). Catalysed by beta-glucuronidase: NCS54_00991600.
  Bilirubin <=> Biliverdin. 2 Bilirubin + Oxygen <=> 2 Biliverdin + 2 H2O (R02394, EC 1.3.3.5). Catalysed by bilirubin oxidase: NCS54_01388400.
  Prunasin <=> Mandelonitrile. Prunasin + H2O <=> Mandelonitrile + D-Glucose (R02558, EC 3.2.1.21). Catalysed by beta-glucosidase: NCS54_00356200, NCS54_00585600, NCS54_00911100, NCS54_01224100, NCS54_01452100; beta-glucosidase: NCS54_00155800, NCS54_00179400, NCS54_00344500, NCS54_00357100, NCS54_00372000, NCS54_00389400, NCS54_00449600, NCS54_00465900, NCS54_00467000, NCS54_00477400, NCS54_00606700, NCS54_00624600, NCS54_00752300, NCS54_00754000, NCS54_00756200, NCS54_00854800, NCS54_00867600, NCS54_00868900, NCS54_00882600, NCS54_00907100, NCS54_00909000, NCS54_00910900, NCS54_01063000, NCS54_01171700, NCS54_01194800, NCS54_01197100, NCS54_01216200, NCS54_01230300, NCS54_01308700, NCS54_01326400, NCS54_01332100, NCS54_01349700, NCS54_01354000, NCS54_01361500, NCS54_01367700, NCS54_01414000, NCS54_01458900.
  Prunasin <=> Amygdalin. Prunasin + D-Glucose <=> Amygdalin + H2O (R02985, EC 3.2.1.21). Catalysed by beta-glucosidase: NCS54_00356200, NCS54_00585600, NCS54_00911100, NCS54_01224100, NCS54_01452100; beta-glucosidase: NCS54_00155800, NCS54_00179400, NCS54_00344500, NCS54_00357100, NCS54_00372000, NCS54_00389400, NCS54_00449600, NCS54_00465900, NCS54_00467000, NCS54_00477400, NCS54_00606700, NCS54_00624600, NCS54_00752300, NCS54_00754000, NCS54_00756200, NCS54_00854800, NCS54_00867600, NCS54_00868900, NCS54_00882600, NCS54_00907100, NCS54_00909000, NCS54_00910900, NCS54_01063000, NCS54_01171700, NCS54_01194800, NCS54_01197100, NCS54_01216200, NCS54_01230300, NCS54_01308700, NCS54_01326400, NCS54_01332100, NCS54_01349700, NCS54_01354000, NCS54_01361500, NCS54_01367700, NCS54_01414000, NCS54_01458900.
  (S)-3-Hydroxybutanoyl-CoA <=> Crotonoyl-CoA. (S)-3-Hydroxybutanoyl-CoA <=> Crotonoyl-CoA + H2O (R03026, EC 4.2.1.17). Catalysed by enoyl-CoA hydratase: NCS54_00583900, NCS54_00962800, NCS54_01433200.
  (S)-2-Methylbutanoyl-CoA <=> 2-Methylbut-2-enoyl-CoA. (S)-2-Methylbutanoyl-CoA + Acceptor <=> 2-Methylbut-2-enoyl-CoA + Reduced acceptor (R03172, EC 1.3.8.5, 1.3.8.7). Catalysed by acyl-CoA dehydrogenase: NCS54_00644200, NCS54_01105400, NCS54_01161600; short-chain 2-methylacyl-CoA dehydrogenase: NCS54_00230800.
  Links (S)-2-Methylbutanoyl-CoA and CoA. (S)-2-Methylbutanoyl-CoA + Enzyme N6-(dihydrolipoyl)lysine <=> CoA + [Dihydrolipoyllysine-residue (2-methylpropanoyl)transferase] S-(2-methylbutanoyl)dihydrolipoyllysine (R03174, EC 2.3.1.168). Catalysed by 2-oxoisovalerate dehydrogenase E2 component (dihydrolipoyl transacylase): NCS54_00083400, NCS54_00989400.
  Lathosterol <=> 5alpha-Cholest-8-en-3beta-ol (R03353, EC 5.3.3.5). Catalysed by cholestenol Delta-isomerase: NCS54_00645300, NCS54_01042600.
  5-Phosphoribosylamine <=> 5'-Phosphoribosylglycinamide. ATP + 5-Phosphoribosylamine + Glycine <=> ADP + Orthophosphate + 5'-Phosphoribosylglycinamide (R04144, EC 6.3.4.13). Catalysed by phosphoribosylamine--glycine ligase / phosphoribosylformylglycinamidine cyclo-ligase: NCS54_00580900, NCS54_00845900.
  5'-Phosphoribosylglycinamide <=> 5'-Phosphoribosyl-N-formylglycinamide. 10-Formyltetrahydrofolate + 5'-Phosphoribosylglycinamide <=> Tetrahydrofolate + 5'-Phosphoribosyl-N-formylglycinamide (R04325, EC 2.1.2.2). Catalysed by phosphoribosylglycinamide formyltransferase: NCS54_00047700.
  5'-Phosphoribosyl-N-formylglycinamide <=> 2-(Formamido)-N1-(5'-phosphoribosyl)acetamidine. ATP + 5'-Phosphoribosyl-N-formylglycinamide + L-Glutamine + H2O <=> ADP + Orthophosphate + 2-(Formamido)-N1-(5'-phosphoribosyl)acetamidine + L-Glutamate (R04463, EC 6.3.5.3). Catalysed by phosphoribosylformylglycinamidine synthase: NCS54_00288700.
  2-(Formamido)-N1-(5'-phosphoribosyl)acetamidine <=> Aminoimidazole ribotide. ATP + 2-(Formamido)-N1-(5'-phosphoribosyl)acetamidine <=> ADP + Orthophosphate + Aminoimidazole ribotide (R04208, EC 6.3.3.1). Catalysed by phosphoribosylamine--glycine ligase / phosphoribosylformylglycinamidine cyclo-ligase: NCS54_00580900, NCS54_00845900.
  1-(5-Phospho-D-ribosyl)-5-amino-4-imidazolecarboxylate <=> Aminoimidazole ribotide. 1-(5-Phospho-D-ribosyl)-5-amino-4-imidazolecarboxylate <=> Aminoimidazole ribotide + CO2 (R04209, EC 4.1.1.21). Catalysed by phosphoribosylaminoimidazole carboxylase: NCS54_00167900.
  1-(5-Phospho-D-ribosyl)-5-amino-4-imidazolecarboxylate <=> 1-(5'-Phosphoribosyl)-5-amino-4-(N-succinocarboxamide)-imidazole. ATP + 1-(5-Phospho-D-ribosyl)-5-amino-4-imidazolecarboxylate + L-Aspartate <=> ADP + Orthophosphate + 1-(5'-Phosphoribosyl)-5-amino-4-(N-succinocarboxamide)-imidazole (R04591, EC 6.3.2.6). Catalysed by phosphoribosylaminoimidazole-succinocarboxamide synthase: NCS54_00290400.
  1-(5'-Phosphoribosyl)-5-amino-4-(N-succinocarboxamide)-imidazole <=> 1-(5'-Phosphoribosyl)-5-amino-4-imidazolecarboxamide. 1-(5'-Phosphoribosyl)-5-amino-4-(N-succinocarboxamide)-imidazole <=> Fumarate + 1-(5'-Phosphoribosyl)-5-amino-4-imidazolecarboxamide (R04559, EC 4.3.2.2). Catalysed by adenylosuccinate lyase: NCS54_00819000.
  1-(5'-Phosphoribosyl)-5-amino-4-imidazolecarboxamide <=> 1-(5'-Phosphoribosyl)-5-formamido-4-imidazolecarboxamide. 10-Formyltetrahydrofolate + 1-(5'-Phosphoribosyl)-5-amino-4-imidazolecarboxamide <=> Tetrahydrofolate + 1-(5'-Phosphoribosyl)-5-formamido-4-imidazolecarboxamide (R04560, EC 2.1.2.3). Catalysed by phosphoribosylaminoimidazolecarboxamide formyltransferase / IMP cyclohydrolase: NCS54_00092900.
  (2S,3S)-3-Hydroxy-2-methylbutanoyl-CoA <=> 2-Methylbut-2-enoyl-CoA. (2S,3S)-3-Hydroxy-2-methylbutanoyl-CoA <=> 2-Methylbut-2-enoyl-CoA + H2O (R04204, EC 4.2.1.17). Catalysed by enoyl-CoA hydratase: NCS54_00583900, NCS54_00962800, NCS54_01433200.
  Homoisocitrate <=> (Z)-But-1-ene-1,2,4-tricarboxylate. Homoisocitrate <=> (Z)-But-1-ene-1,2,4-tricarboxylate + H2O (R04371, EC 4.2.1.36). Catalysed by homoaconitate hydratase: NCS54_01005400.
  Lathosterol <=> 7-Dehydrocholesterol. Lathosterol + 2 Ferrocytochrome b5 + Oxygen + 2 H+ <=> 7-Dehydrocholesterol + 2 Ferricytochrome b5 + 2 H2O (R07215, EC 1.14.19.20). Catalysed by Delta7-sterol 5-desaturase: NCS54_00846400, NCS54_01011800.
  1,7-Dimethylxanthine <=> 1,7-Dimethyluric acid. 1,7-Dimethylxanthine + Oxygen + H2O <=> 1,7-Dimethyluric acid + Hydrogen peroxide (R07977, EC 1.17.3.2). Catalysed by xanthine dehydrogenase/oxidase: NCS54_00027200, NCS54_00624000.
  Versicolorone <=> Versiconol acetate. Versicolorone + NADPH + H+ + Oxygen <=> Versiconol acetate + NADP+ + H2O (R10478). Catalysed by hydroxyversicolorone monooxygenase: NCS54_00819900.
  Versiconol acetate <=> Versiconol. Versiconol acetate + H2O <=> Versiconol + Acetate (R10398, EC 3.1.1.94). Catalysed by versiconal hemiacetal acetate esterase: NCS54_00871400.
  Very-long-chain (3R)-3-hydroxyacyl-CoA <=> Very-long-chain 3-oxoacyl-CoA. Very-long-chain (3R)-3-hydroxyacyl-CoA + NADP+ <=> Very-long-chain 3-oxoacyl-CoA + NADPH + H+ (R10826, EC 1.1.1.330). Catalysed by 17beta-estradiol 17-dehydrogenase / very-long-chain 3-oxoacyl-CoA reductase: NCS54_01022500.
  Very-long-chain (3R)-3-hydroxyacyl-CoA <=> Very-long-chain trans-2,3-dehydroacyl-CoA. Very-long-chain (3R)-3-hydroxyacyl-CoA <=> Very-long-chain trans-2,3-dehydroacyl-CoA + H2O (R10827, EC 4.2.1.134). Catalysed by very-long-chain (3R)-3-hydroxyacyl-CoA dehydratase: NCS54_00581900, NCS54_00922100.
  Very-long-chain trans-2,3-dehydroacyl-CoA <=> Very-long-chain acyl-CoA. Very-long-chain acyl-CoA + NADP+ <=> Very-long-chain trans-2,3-dehydroacyl-CoA + NADPH + H+ (R10828, EC 1.3.1.93). Catalysed by very-long-chain enoyl-CoA reductase: NCS54_00129600.
  Elymoclavine <=> Paspalic acid. Elymoclavine + 2 NADPH + 2 H+ + 2 Oxygen <=> Paspalic acid + 2 NADP+ + 3 H2O (R12828, EC 1.14.13.-). Catalysed by cytochrome P450 monooxygenase CloA: NCS54_01093900.
  UDP-glucose <=> D-Glucose 1-phosphate. UTP + D-Glucose 1-phosphate <=> Diphosphate + UDP-glucose (R00289, EC 2.7.7.9). Catalysed by UTP--glucose-1-phosphate uridylyltransferase: NCS54_00098700.
  UDP-glucose <=> Amylose. UDP-glucose + Amylose <=> UDP + Amylose (R00292, EC 2.4.1.11). Catalysed by glycogen synthase: NCS54_01145100; glycogenin: NCS54_01261400.
  D-Fructose <=> D-Fructose 6-phosphate. ATP + D-Fructose <=> ADP + D-Fructose 6-phosphate (R00760, EC 2.7.1.1). Catalysed by hexokinase: NCS54_00100900, NCS54_00388900, NCS54_00394900.
  Sucrose <=> D-Fructose. Sucrose + H2O <=> D-Fructose + D-Glucose (R00801, EC 3.2.1.20, 3.2.1.26). Catalysed by alpha-glucosidase: NCS54_00639500, NCS54_00776900, NCS54_00910500; beta-fructofuranosidase: NCS54_00387100, NCS54_00750700, NCS54_01194000, NCS54_01241500, NCS54_01425700.
  UDP-glucose <=> alpha,alpha'-Trehalose 6-phosphate. UDP-glucose + alpha-D-Glucose 6-phosphate <=> UDP + alpha,alpha'-Trehalose 6-phosphate (R02737, EC 2.4.1.15). Catalysed by trehalose 6-phosphate synthase: NCS54_00540500; trehalose 6-phosphate synthase/phosphatase: NCS54_00503700.
  alpha,alpha'-Trehalose 6-phosphate <=> alpha,alpha-Trehalose. alpha,alpha'-Trehalose 6-phosphate + H2O <=> alpha,alpha-Trehalose + Orthophosphate (R02778, EC 3.1.3.12). Catalysed by trehalose 6-phosphate synthase/phosphatase: NCS54_00503700.
  (S)-3-Methyl-2-oxopentanoic acid + Enzyme N6-(lipoyl)lysine <=> [Dihydrolipoyllysine-residue (2-methylpropanoyl)transferase] S-(2-methylbutanoyl)dihydrolipoyllysine + CO2 (R04225, EC 1.2.4.4). Catalysed by 2-oxoisovalerate dehydrogenase E1 component subunit alpha: NCS54_00306900, NCS54_00989500; 2-oxoisovalerate dehydrogenase E1 component subunit beta: NCS54_00390600, NCS54_00989600.
  Prephytoene diphosphate <=> all-trans-Phytoene + Diphosphate (R07270, EC 2.5.1.32). Catalysed by 15-cis-phytoene synthase / lycopene beta-cyclase: NCS54_01343800.
  Episterol + 2 Ferrocytochrome b5 + Oxygen + 2 H+ <=> 5,7,24(28)-Ergostatrienol + 2 Ferricytochrome b5 + 2 H2O (R07505). Catalysed by Delta7-sterol 5-desaturase: NCS54_00846400, NCS54_01011800.
  Enzyme N6-(dihydrolipoyl)lysine + NAD+ <=> Enzyme N6-(lipoyl)lysine + NADH + H+ (R07618, EC 1.8.1.4). Catalysed by dihydrolipoyl dehydrogenase: NCS54_00511500.

Other genes on the map:
  NCS54_00207800: Pyruvate decarboxylase [K01568; EC 4.1.1.1]
  NCS54_00456500: Pyruvate decarboxylase [K01568; EC 4.1.1.1]
  NCS54_00512500: Pyruvate decarboxylase [K01568; EC 4.1.1.1]
  NCS54_00958700: Pyruvate decarboxylase [K01568; EC 4.1.1.1]
  NCS54_01219400: Pyruvate decarboxylase [K01568; EC 4.1.1.1]
  NCS54_01310500: Pyruvate decarboxylase [K01568; EC 4.1.1.1]
  NCS54_01490900: Pyruvate decarboxylase [K01568; EC 4.1.1.1]
  NCS54_00813100: Hypothetical protein [K19200]
  NCS54_01391000: Hypothetical protein [K19200]
  NCS54_00177800: Aminotran-5 domain-containing protein [K20247; EC 4.4.1.36]
  NCS54_00810700: Aminotran-5 domain-containing protein [K20247; EC 4.4.1.36]
  NCS54_00210200: Hypothetical protein [K22337]

Modules complete in this genome:
  Valine/isoleucine biosynthesis, pyruvate => valine / 2-oxobutanoate => isoleucine (M00019)
  Shikimate pathway, phosphoenolpyruvate + erythrose-4P => chorismate (M00022)
  Tryptophan biosynthesis, chorismate => tryptophan (M00023)
  Phenylalanine biosynthesis, chorismate => phenylpyruvate => phenylalanine (M00024)
  C10-C20 isoprenoid biosynthesis, non-plant eukaryotes (M00367)
  Histidine biosynthesis, PRPP => histidine (M00026)
  Glyoxylate cycle (M00012)
  Ergocalciferol biosynthesis, FPP => ergosterol/ergocalciferol (M00102)
  Threonine biosynthesis, aspartate => homoserine => threonine (M00018)
  C5 isoprenoid biosynthesis, mevalonate pathway (M00095)
  Lycopene biosynthesis, geranylgeranyl-PP => lycopene (M00097)
  Leucine biosynthesis, 2-oxoisovalerate => 2-oxoisocaproate (M00432)
  Heme biosynthesis, animals and fungi, glycine => heme (M00868)
  Ergothioneine biosynthesis, fungi, histidine => ergothioneine (M01061)
  Ferricrocin biosynthesis, ornithine => ferricrocin (M01070)
  Neurosporaxanthin biosynthesis, fungi, lycopene => neurosporaxanthin (M01042)
